# De Novo Triacylglycerol Biosynthesis TG(21:0/16:0/a-21:0) (SMP0109508, PW110551)

Organism: Bos taurus
Category: Metabolic
Propagated by homology from PW036287

## Summary
A triglyceride (TG, triacylglycerol, TAG, or triacylglyceride) is an ester derived from glycerol and three fatty acids. Triglycerides are the main constituents of body fat in humans and other animals, as well as vegetable fat. They are also present in the blood to enable the bidirectional transference of adipose fat and blood glucose from the liver, and are a major component of human skin oils (Wikipedia). De novo biosynthesis of triglycerides is also known as the phosphatidic acid pathway, and it is mainly associated with the liver and adipose tissue. All membrane-localized enzymes are coloured dark green in the image. First, dihydroxyacetone phosphate (or glycerone phosphate) from glycolysis is used by the cytosolic enzyme glycerol-3-phosphate dehydrogenase [NAD(+)] to synthesize sn-glycerol 3-phosphate. Second, the mitochondrial outer membrane enzyme glycerol-3-phosphate acyltransferase esterifies an acyl-group to the sn-1 position of sn-glycerol 3-phosphate to form 1-acyl-sn-glycerol 3-phosphate (lysophosphatidic acid or LPA). The next three steps are localized to the endoplasmic reticulum membrane. The enzyme 1-acyl-sn-glycerol-3-phosphate acyltransferase converts LPA into phosphatidic acid (1,2-diacyl-sn-glycerol 3-phosphate) by esterifying an acyl-group to the sn-2 position of the glycerol backbone. Next, magnesium-dependent phosphatidate phosphatase catalyzes the conversion of phosphatidic acid into diacylglycerol. Last, the enzyme diacylglycerol O-acyltransferase synthesizes triacylglycerol from diacylglycerol and a fatty acyl-CoA.

## Reactions
1. NADH + Dihydroxyacetone phosphate + Hydrogen Ion => NAD + Glycerol 3-phosphate; enzyme: Glycerol-3-phosphate dehydrogenase [NAD(+)], cytoplasmic (GPD1)
2. Heneicosanoyl-CoA + Glycerol 3-phosphate => Coenzyme A + LPA(21:0/0:0); enzyme: Dihydroxyacetone phosphate acyltransferase (GNPAT)
3. Transport: LPA(21:0/0:0) [Mitochondrial Outer Membrane] => LPA(21:0/0:0) [Endoplasmic Reticulum Membrane]
4. LPA(21:0/0:0) + Palmityl-CoA => Coenzyme A + PA(21:0/16:0); enzyme: 1-acyl-sn-glycerol-3-phosphate acyltransferase alpha (AGPAT1)
5. Water + PA(21:0/16:0) => DG(21:0/16:0/0:0) + Phosphate; enzyme: Lipin 1 (LPIN1)
6. DG(21:0/16:0/0:0) + Anteisoheneicosanoyl-CoA => Coenzyme A + TG(21:0/16:0/a-21:0); enzyme: Diacylglycerol O-acyltransferase 1 (DGAT1)

## Linked pathways
Glycolysis via Dihydroxyacetone phosphate

## Proteins
Glycerol-3-phosphate dehydrogenase [NAD(+)], cytoplasmic (GPD1, Q5EA88); Dihydroxyacetone phosphate acyltransferase (GNPAT, A4IF87); Lipin 1 (LPIN1, E1BPE8); Diacylglycerol O-acyltransferase 1 (DGAT1, Q8MK44); 1-acyl-sn-glycerol-3-phosphate acyltransferase alpha (AGPAT1, Q95JH2)

## Metabolites
Anteisoheneicosanoyl-CoA; Coenzyme A; DG(21:0/16:0/0:0); Dihydroxyacetone phosphate; Glycerol 3-phosphate; Heneicosanoyl-CoA; Hydrogen Ion; LPA(21:0/0:0); NAD; NADH; PA(21:0/16:0); Palmityl-CoA; Phosphate; TG(21:0/16:0/a-21:0); Water

## References
PMID 8944226